Cardiolipin Biosynthesis CL(10:0/10:0/14:1(9Z)/26:1(9Z)) (SMP0002726, PW003524)

Organism: Saccharomyces cerevisiae
Category: Metabolite Pathway / Metabolic

Description
The biosynthesis of cardiolipin (CL) begins in the endoplasmic reticulum. Glycerone phosphate interacts with an NADPH resulting in the release of NADP and glycerol 3-phosphate. Glycerol 3-phosphate reacts with glycerol-3-phosphate O-acyltransferase resulting in the release of 1-acyl-sn-glycerol 3-phosphate (lysophosphatidic acid or LysoPA). The resulting compound reacts with an acyl-CoA via lysophosphatidate acyltransferase, resulting in the release of a phosphatidic acid (PA or 1,2-diacyl-sn-glycerol 3-phosphate). Phosphatidic acid is transported to the mitochondrial outer membrane. Once in, it gets transported into the mitochondrial inner membrane. The phosphatidic acid reacts with cytidine triphosphate through a phosphatidate cytidyltransferase resulting in the release of a CDP-diacylglycerol (CDP-DG). The resulting compound reacts with a glycerol 3-phosphate through a CDP-diacylglycerol-glycerol-3-phosphate 3-phosphatidyltransferase resulting in the release of cytidine monophosphate and phosphatidylglycerophosphate (PGP). PGP reacts with phosphatidylglycerophosphatase GEP4 resulting in the release of phosphatidylglycerol (PG). PG reacts with a CDP-DG through a cardiolipin synthase resulting in the release of CL and cytidine monophosphate. Cardiolipin remodelling begins with the removal of an acyl chain to form 1-monolysocardiolipin (1-MLCL) via the lipase Cld1p. This is followed by the enzyme Taz1p transferring an acyl chain from a phospholipid (e.g. phosphatidylcholine) to reform cardiolipin.

Proteins
Glycerol-3-phosphate O-acyltransferase 2 (GPT2, P36148); Glycerol-3-phosphate O-acyltransferase 1 (SCT1, P32784); acyl-CoA:lyso-phospholipid acyltransferase (ALE1, Q08548); Probable 1-acyl-sn-glycerol-3-phosphate acyltransferase (SLC1, P33333); Lipase 4 (TGL4, P36165); Lysophosphatidic acid:oleoyl-CoA acyltransferase 1 (LOA1, Q06508); Lipase 5 (TGL5, Q12043); CDP-diacylglycerol--glycerol-3-phosphate 3-phosphatidyltransferase (PGS1, P25578); Phosphatidate cytidylyltransferase, mitochondrial (TAM41, P53230); Phosphatidylglycerophosphatase GEP4, mitochondrial (GEP4, P38812); Protein UPS1, mitochondrial (UPS1, Q05776); Mitochondrial distribution and morphology protein 34 (MDM34, P53083); Phosphatidate cytidylyltransferase (CDS1, P38221); Mitochondrial distribution and morphology protein 35 (MDM35, O60200); Maintenance of mitochondrial morphology protein 1 (MMM1, P41800); Mitochondrial distribution and morphology protein 10 (MDM10, P18409); Mitochondrial distribution and morphology protein 12 (MDM12, Q92328); Cardiolipin synthase (CMP-forming) (CRD1, Q07560); lipase Cldp1 (CENPK1137D_3078, N1P9W4); transacylase Taz1p (CENPK1137D_1833, N1NWI7)

Metabolites
(2E)-Hexadecenoyl-CoA; 1-MLCL(0:0/10:0/10:0/14:1(9Z)); 1-palmitoylglycerol 3-phosphate; 2-MLCL(10:0/10:0/14:1(9Z)/0:0); CDP-DG(10:0/10:0); CDP-DG(14:1(9Z)/26:1(9Z)); CL(10:0/10:0/14:1(9Z)/26:1(9Z)); Coenzyme A; Cytidine monophosphate; Cytidine triphosphate; Glycerol 3-phosphate; Glycerone phosphate; Hydrogen Ion; NADP; NADPH; PA(10:0/10:0); PG(10:0/10:0); PGP(10:0/10:0); Palmityl-CoA; Phosphate; Pyrophosphate; Water

Steps
1. Hydrogen Ion + Glycerone phosphate + NADPH => NADP + Glycerol 3-phosphate
2. (2E)-Hexadecenoyl-CoA + Glycerol 3-phosphate => Coenzyme A + 1-palmitoylglycerol 3-phosphate; enzyme: Glycerol-3-phosphate O-acyltransferase (GPT2, SCT1)
3. Palmityl-CoA + 1-palmitoylglycerol 3-phosphate => Coenzyme A + PA(10:0/10:0); enzyme: oleoyl-CoA: lysophosphatidate acyltransferase (LOA1, ALE1, TGL4, SLC1, TGL5)
4. Transport: PA(10:0/10:0) [Mitochondrial Outer Membrane] => PA(10:0/10:0) [Inner Membrane]; transporter: Ups1/Mdm35p heterodimer (UPS1, MDM35)
5. Transport: PA(10:0/10:0) [Endoplasmic Reticulum] => PA(10:0/10:0) [Mitochondrial Outer Membrane]; transporter: ERMES COMPLEX (MMM1, MDM12, MDM10, MDM34)
6. Cytidine triphosphate + Hydrogen Ion + PA(10:0/10:0) => CDP-DG(10:0/10:0) + Pyrophosphate; enzyme: Phosphatidate cytidylyltransferase (CDS1, TAM41); EC 2.7.7.41
7. CDP-DG(10:0/10:0) + Glycerol 3-phosphate => Cytidine monophosphate + PGP(10:0/10:0) + Hydrogen Ion; enzyme: CDP-diacylglycerol--glycerol-3-phosphate 3-phosphatidyltransferase (PGS1); EC 2.7.8.5
8. PGP(10:0/10:0) + Water => PG(10:0/10:0) + Phosphate; enzyme: Phosphatidylglycerophosphatase GEP4, mitochondrial (GEP4); EC 3.1.3.27
9. PG(10:0/10:0) + CDP-DG(14:1(9Z)/26:1(9Z)) => Cytidine monophosphate + Hydrogen Ion + CL(10:0/10:0/14:1(9Z)/26:1(9Z)); enzyme: Cardiolipin synthase (CMP-forming) (CRD1); EC 2.7.8.41
10. CL(10:0/10:0/14:1(9Z)/26:1(9Z)) => CL(10:0/10:0/14:1(9Z)/26:1(9Z)) (the change is not specified)
11. CL(10:0/10:0/14:1(9Z)/26:1(9Z)) => 1-MLCL(0:0/10:0/10:0/14:1(9Z)); enzyme: lipase Cldp1 (CENPK1137D_3078)
12. 1-MLCL(0:0/10:0/10:0/14:1(9Z)) => 2-MLCL(10:0/10:0/14:1(9Z)/0:0)
13. 2-MLCL(10:0/10:0/14:1(9Z)/0:0) => 2-MLCL(10:0/10:0/14:1(9Z)/0:0) (the change is not specified)
14. 2-MLCL(10:0/10:0/14:1(9Z)/0:0) => CL(10:0/10:0/14:1(9Z)/26:1(9Z)); enzyme: transacylase Taz1p (CENPK1137D_1833)

References
PMID 8196651, PMID 7961476, PMID 15210723, PMID 7476212, PMID 8789261, PMID 9169874, PMID 11544256, PMID 8196765, PMID 24374639, PMID 7608137, PMID 1332308, PMID 8972579, PMID 8203164